One subsystem of EMBL GEMs Stomatobaculum longum ACC2, a genome-scale metabolic model of Stomatobaculum longum ACC2: 7 reactions and 1 gene.
The model file names no subsystems; reactions are grouped by the subsystem or pathway that their identifiers have in BiGG, VMH, KEGG or MetaCyc, so a group may be only a fragment of its pathway.

reaction | equation | compartment | EC | gene rule | PMID
Benzoylsuccinyl-CoA thiolase | CoA + 4 H+ + O-Succinylbenzoyl-CoA ⇌ Succinyl-CoA + Benzoyl-CoA | cytosol | - | - | -
Succinyl:benzoate CoA transferase | 4 H+ + Succinyl-CoA + Benzoate ⇌ Succinate + Benzoyl-CoA | cytosol | - | HMPREF9623_RS08075 | -
Succinyl:4-hydroxybenzoate CoA transferase | 4-Hydroxybenzoate + Succinyl-CoA ⇌ Succinate + 4 hydroxybenoyl CoA | cytosol | - | HMPREF9623_RS08075 | -
4-hydroxybenzoylCoA reducatse | 6 H+ + 4 hydroxybenoyl CoA + Ferredoxin (reduced form 4:2) → H2O + Benzoyl-CoA + Ferredoxin (oxidized form 4:2) | cytosol | - | - | -
Benzyl alcohol dehydrogenase | NAD+ + Benzyl alcohol ⇌ H+ + NADH + Benzaldehyde | cytosol | 1.1.1.90 | - | -
Benzaldehyde dehydrogenase | H2O + NAD+ + Benzaldehyde → 2 H+ + NADH + Benzoate | cytosol | 1.2.1.29 | - | -
Benzoate CoA ligase | ATP + CoA + 4 H+ + Benzoate → AMP + Diphosphate + Benzoyl-CoA | cytosol | 6.2.1.25 | - | -

Subsystem: Aromatic Compound degradation